1314884.3 (emmamglass/ProbioticsAndWomensHealth): Fatty acid elongation
Organism: Lactobacillus acidophilus La-14
9 reactions and 3 genes.
The model file names no subsystems; reactions are grouped by the subsystem or pathway that their identifiers have in BiGG, VMH, KEGG or MetaCyc, so a group may be only a fragment of its pathway.
Gene identifiers with a prefix, such as lac:LBA0626, appear to be sequence matches in KEGG and can belong to other species.

1. Acetyl-Coa C-Acyltransferase, Putative / 3-Ketoacyl-Coa Thiolase, Putative (rxn19980_c), EC 2.3.1.16, 2.3.1.9
   Butyryl-CoA + Acetyl-CoA <-> 3-Oxohexanoyl-CoA + CoA  (cytosol)
   Genes: lac:LBA0626

2. Palmitoyl-Coa Deacylase (rxn20503_c), EC 3.1.2.2, 3.1.2.22
   H2O + Palmitoyl-CoA -> CoA + H+ + Palmitate  (cytosol)
   Genes: acy:Anacy_0853

3. Enoyl-Coa Hydratase (C8:0) (rxn34729_c), EC 4.2.1.17, 4.2.1.74
   (S)-Hydroxyoctanoyl-CoA <-> (2E)-Octenoyl-CoA + H2O  (cytosol)
   Genes: dex:HWD60_13890

4. Enoyl-Coa Hydratase (C6:0) (rxn34728_c), EC 4.2.1.-, 4.2.1.17, 4.2.1.74
   (S)-Hydroxyhexanoyl-CoA <-> (2E)-Hexenoyl-CoA + H2O  (cytosol)
   Genes: dex:HWD60_13890

5. Enoyl-Coa Hydratase (C14:0) (rxn34732_c), EC 4.2.1.17, 4.2.1.74
   (S)-3-Hydroxytetradecanoyl-CoA <-> (2E)-Tetradecenoyl-CoA + H2O  (cytosol)
   Genes: dex:HWD60_13890

6. Enoyl-Coa Hydratase (C12:0) (rxn34731_c), EC 4.2.1.17, 4.2.1.74
   (S)-3-Hydroxydodecanoyl-CoA <-> (2E)-Dodecenoyl-CoA + H2O  (cytosol)
   Genes: dex:HWD60_13890

7. Enoyl-Coa Hydratase (C10:0) (rxn34730_c), EC 4.2.1.17, 4.2.1.74
   (S)-Hydroxydecanoyl-CoA <-> (2E)-Decenoyl-CoA + H2O  (cytosol)
   Genes: dex:HWD60_13890

8. (3S)-3-Hydroxyacyl-CoA hydro-lyase (rxn06216_c), EC 4.2.1.-, 4.2.1.134, 4.2.1.17
   (S)-3-Hydroxyacyl-CoA <-> trans-2-Enoyl-CoA + H2O  (cytosol)
   Genes: dex:HWD60_13890

9. Enoyl-Coa Hydratase (C16:0) (rxn34733_c), EC 4.2.1.17, 4.2.1.74
   (S)-3-Hydroxyhexadecanoyl-CoA <-> (2E)-Hexadecenoyl-CoA + H2O  (cytosol)
   Genes: dex:HWD60_13890